Tyrosine, Tryptophan, and Phenylalanine Metabolism in an organism or community that the file does not name
Subsystem of CP045349 (sDiegoMart/coralme), a genome-scale metabolic model of an organism or community that the file does not name. It holds 19 reactions and 19 genes.
The model file names no subsystems; reactions are grouped by the subsystem or pathway that their identifiers have in BiGG, VMH, KEGG or MetaCyc, so a group may be only a fragment of its pathway.

- H2O + Phosphoenolpyruvate + D-Erythrose 4-phosphate => Phosphate + 2-Dehydro-3-deoxy-D-arabino-heptonate 7-phosphate in the cytosol. 3-deoxy-D-arabino-heptulosonate 7-phosphate synthetase (EC 2.5.1.54), encoded by G_PA14_25980 [FIV02_16005] or G_PA14_41920 [FIV02_12605] or G_PA14_27330 [FIV02_12205]. Rhea 14717, 14718; KEGG R01826; MetaNetX MNXR97218.
- 2-Dehydro-3-deoxy-D-arabino-heptonate 7-phosphate => Phosphate + 3-Dehydroquinate in the cytosol. 3-dehydroquinate synthase (EC 4.2.3.4), encoded by G_PA14_66600 [FIV02_02725]. Rhea 21968, 21969; KEGG R03083; MetaNetX MNXR97447.
- 3-Dehydroquinate => H2O + 3-Dehydroshikimate in the cytosol. 3-dehydroquinate dehydratase, irreversible (EC 4.2.1.10), encoded by G_PA14_03030 [FIV02_03565] or G_PA14_03030 [FIV02_03565]. Rhea 21096, 21097; KEGG R03084; MetaNetX MNXR97449.
- H+ + NADPH + 3-Dehydroshikimate <=> NADP+ + Shikimate in the cytosol. Shikimate dehydrogenase (EC 1.1.1.25, 1.1.1.282), encoded by G_PA14_00290 [FIV02_00235]. Rhea 17737, 17738; KEGG R02413; MetaNetX MNXR104378.
- ATP + Shikimate => ADP + H+ + Shikimate 5-phosphate in the cytosol. Shikimate kinase (EC 2.7.1.71), encoded by G_PA14_66610 [FIV02_02720]. Rhea 13121, 13122; KEGG R02412; MetaNetX MNXR104379.
- Phosphoenolpyruvate + Shikimate 5-phosphate <=> Phosphate + 5-O-(1-Carboxyvinyl)-3-phosphoshikimate in the cytosol. 3-phosphoshikimate 1-carboxyvinyltransferase (EC 2.5.1.19), encoded by G_PA14_23310 [FIV02_09590]. Rhea 21256, 21257; KEGG R03460; MetaNetX MNXR103226.
- 5-O-(1-Carboxyvinyl)-3-phosphoshikimate => Phosphate + Chorismate in the cytosol. Chorismate synthase (EC 4.2.3.5), encoded by G_PA14_42760 [FIV02_14825]. Rhea 21020, 21021; KEGG R01714; MetaNetX MNXR96709.
- L-Glutamine + Chorismate => L-Glutamate + H+ + Pyruvate + Anthranilate in the cytosol. Anthranilate synthase (EC 4.1.3.27), encoded by G_PA14_07940 [FIV02_21315] and G_PA14_08340 [FIV02_21310]. Rhea 21732, 21733; KEGG R00986; MetaNetX MNXR95843.
- 5-Phospho-alpha-D-ribose 1-diphosphate + Anthranilate => Diphosphate + N-(5-Phospho-D-ribosyl)anthranilate in the cytosol. Anthranilate phosphoribosyltransferase (EC 2.4.2.18), encoded by G_PA14_08350 [FIV02_21305]. Rhea 11768, 11769; KEGG R01073; MetaNetX MNXR95842.
- N-(5-Phospho-D-ribosyl)anthranilate => 1-(2-Carboxyphenylamino)-1-deoxy-D-ribulose 5-phosphate in the cytosol. Phosphoribosylanthranilate isomerase (irreversible) (EC 5.3.1.24), encoded by G_PA14_23850 [FIV02_09855]. Rhea 21540, 21541; KEGG R03509; MetaNetX MNXR103156.
- H+ + 1-(2-Carboxyphenylamino)-1-deoxy-D-ribulose 5-phosphate => H2O + CO2 + C'-(3-Indolyl)-glycerol 3-phosphate in the cytosol. Indole-3-glycerol-phosphate synthase (EC 4.1.1.48), encoded by G_PA14_08360 [FIV02_21300]. Rhea 23476, 23477; KEGG R03508; MetaNetX MNXR100814.
- L-Serine + C'-(3-Indolyl)-glycerol 3-phosphate => H2O + Glyceraldehyde 3-phosphate + L-Tryptophan in the cytosol. Tryptophan synthase (indoleglycerol phosphate) (EC 4.2.1.20), encoded by G_PA14_00440 [FIV02_00300] and G_PA14_00450 [FIV02_00305]. Rhea 10532, 10533; KEGG R02722; MetaNetX MNXR104343.
- C'-(3-Indolyl)-glycerol 3-phosphate => Glyceraldehyde 3-phosphate + Indole in the cytosol. Tryptophan synthase (indoleglycerol phosphate) (EC 4.1.2.8, 4.2.1.20), encoded by G_PA14_00440 [FIV02_00300] and G_PA14_00450 [FIV02_00305]. Rhea 14081, 14082; KEGG R02340; MetaNetX MNXR99889.
- L-Serine + Indole => H2O + L-Tryptophan in the cytosol. Tryptophan synthase (indole) (EC 4.2.1.122, 4.2.1.20), encoded by G_PA14_00440 [FIV02_00300] and G_PA14_00450 [FIV02_00305]. Rhea 26434, 26435; KEGG R00674; MetaNetX MNXR104946.
- 2-Oxoglutarate + L-Phenylalanine <=> L-Glutamate + Phenylpyruvate in the cytosol. Phenylalanine transaminase (EC 2.6.1.1, 2.6.1.5, 2.6.1.57, 2.6.1.9), encoded by G_PA14_23500 [FIV02_09715] or G_PA14_53010 [FIV02_16870]. Rhea 25152, 25153; KEGG R00694; MetaNetX MNXR126234.
- 2-Oxoglutarate + L-Tyrosine <=> L-Glutamate + 3-(4-Hydroxyphenyl)pyruvate in the cytosol. Tyrosine transaminase (EC 2.6.1.1, 2.6.1.5, 2.6.1.57, 2.6.1.9), encoded by G_PA14_23500 [FIV02_09715]. Rhea 15093, 15094; KEGG R00734; MetaNetX MNXR105000.
- Chorismate => Prephenate in the cytosol. Chorismate mutase (EC 5.4.99.5, 4.2.1.51), encoded by G_PA14_23280 [FIV02_09580]. Rhea 13897, 13898; KEGG R01715; MetaNetX MNXR96708.
- NAD+ + Prephenate => NADH + CO2 + 3-(4-Hydroxyphenyl)pyruvate in the cytosol. Prephenate dehydrogenase (EC 1.3.1.12, 2.5.1.19), encoded by G_PA14_23310 [FIV02_09590]. Rhea 13869, 13870; KEGG R01728; MetaNetX MNXR103121.
- H+ + Prephenate => H2O + CO2 + Phenylpyruvate in the cytosol. Prephenate dehydratase (EC 4.2.1.51, 4.2.1.91, 5.4.99.5), encoded by G_PA14_23280 [FIV02_09580]. Rhea 21648, 21649; KEGG R01373; MetaNetX MNXR126086.